Glycerophospholipid metabolism in Gardnerella vaginalis
Subsystem of 2702.457 (emmamglass/bacterialvaginosis_interactions), a genome-scale metabolic model of Gardnerella vaginalis. It holds 8 reactions and 4 genes.
The model file names no subsystems; reactions are grouped by the subsystem or pathway that their identifiers have in BiGG, VMH, KEGG or MetaCyc, so a group may be only a fragment of its pathway.
The model names genes by KEGG entries, such as gva:HMPREF0424_0802. These are probably homologs, not this organism's own genes.

1. Cdp-Diacylglycerol:Phosphatidylglycerol 3-Phosphatidyltransferase, EC 2.7.8.-
   CDP-diacylglycerol + Phosphatidylglycerol <-> Cardiolipin + CMP + H+  (cytosol)
   Genes: gva:HMPREF0424_0802

2. Phsophatidyl-L-serine carboxy-lyase, EC 4.1.1.65
   ps_BS + H+ <-> Phosphatidylethanolamine + CO2  (cytosol)
   Genes: ttl:TtJL18_0879

3. Phosphatidylethanolamine Ethanolaminephosphohydrolase, EC 3.1.4.3
   H2O + Phosphatidylethanolamine <-> Phosphoethanolamine + H+ + 1,2-Diacyl-sn-glycerol  (cytosol)

4. CDPethanolamine:1,2-diacylglycerol ethanolaminephosphotransferase, EC 2.7.8.1
   CDPethanolamine + 1,2-Diacyl-sn-glycerol <-> CMP + H+ + Phosphatidylethanolamine  (cytosol)

5. 1.1.1.8-RXN, EC 1.1.1.94
   NAD + Glycerol-3-phosphate <-> NADH + H+ + Glycerone-phosphate  (cytosol)
   Genes: gva:HMPREF0424_1234

6. Glycerol-3-Phosphate Dehydrogenase (Nad(P)+)-(Nadp), EC 1.1.1.94
   NADP + Glycerol-3-phosphate <-> NADPH + H+ + Glycerone-phosphate  (cytosol)
   Genes: gva:HMPREF0424_1234

7. CDPdiacylglycerol:sn-glycerol-3-phosphate 3-phosphatidyltransferase, EC 2.7.8.5
   Glycerol-3-phosphate + CDP-diacylglycerol <-> Phosphatidylglycerophosphate + CMP + H+  (cytosol)
   Genes: gva:HMPREF0424_1023

8. CTP:sn-glycerol-3-phosphate cytidylyltransferase, EC 2.7.7.39
   CTP + Glycerol-3-phosphate <-> PPi + CDPglycerol  (cytosol)

Genes: gva:HMPREF0424_0802, ttl:TtJL18_0879, gva:HMPREF0424_1234, gva:HMPREF0424_1023